One subsystem of Generated by homology with MetaCyc database (JunGeng/Microbiota-D3), a genome-scale metabolic model of Bifidobacterium adolescentis ATCC 15703: 5 reactions and 4 genes.

1. phosphoenolpyruvate carboxylase, EC 4.1.1.31
   hydrogencarbonate + phosphoenolpyruvate → oxaloacetate + phosphate  (system)
   Genes: BAD_RS00130 [WP_011742577.1]
   KEGG R00345

2. citrate synthase, EC 2.3.3.16, 2.3.3.1
   acetyl-CoA + oxaloacetate + H2O → citrate + CoA + H+  (system)
   Genes: BAD_RS02445 [WP_011742919.1]
   Rhea 16846; KEGG R00351

3. citrate hydro-lyase;citrate dehydratase;citrate hydro-lyase (cis-aconitate-forming);aconitase;aconitate hydratase;Cytoplasmic aconitate hydratase
   citrate ⇌ cis-aconitate + H2O  (system)
   Genes: acnA [WP_011743408.1]
   Rhea 10231; KEGG R01325

4. D-threo-isocitrate hydro-lyase (cis-aconitate-forming);aconitate hydratase;aconitase
   cis-aconitate + H2O ⇌ D-threo-isocitrate  (system)
   Genes: acnA [WP_011743408.1]
   Rhea 22147; KEGG R01900

5. isocitrate dehydrogenase;NADP-dependent isocitrate dehydrogenase;NADP+-dependent isocitrate dehydrogenase, EC 1.1.1.42
   NADP+ + D-threo-isocitrate ⇌ 2-oxoglutarate + CO2 + NADPH  (system)
   Genes: BAD_RS04140 [WP_003809335.1]
   Rhea 19632; KEGG R00267

Genes: BAD_RS02445, acnA, BAD_RS04140, BAD_RS00130

Subsystem: L-glutamine biosynthesis III